469616.30 (emmamglass/PATHGENN): Reactions with no subsystem
Organism: Fusobacterium mortiferum ATCC 9817
85 reactions and 100 genes.
The model names genes by KEGG entries, such as fmo:C4N19_04465. These are probably homologs, not this organism's own genes.

reaction | equation | compartment | EC | gene rule | PMID
rxn33497_c: Fructokinase | ATP + D-Fructose <-> D-fructose-6-phosphate + ADP + H+ | cytosol | 2.7.1.1, 2.7.1.4 | fmo:C4N19_04465 or fmo:C4N19_03560 or fmo:C4N19_08035 | -
rxn32810_c: 3'(2'),5'-BISPHOSPHATE-NUCLEOTIDASE-RXN | Adenosine 3-5-bisphosphate + H2O -> AMP + Phosphate | cytosol | 3.1.3.7 | fmo:C4N19_06830 or mpz:Marpi_1958 or des:DSOUD_2773 or fmo:C4N19_06350 or dat:HRM2_10850 | -
rxn14132_c: [enzyme]-S-sulfanylcysteine:tRNA-uridine sulfurtransferase(ATP-hydrolysing) | tRNA uridine + C15812 + ATP <-> tRNA containing s2U + C15811 + PPi + AMP | cytosol | 2.8.1.4 | rxy:Rxyl_1354 or fmo:C4N19_00360 or fmo:C4N19_08000 or fmo:C4N19_08715 | -
rxn16221_c: CTP:tRNA cytidylyltransferase | CTP + tRNA with a 3' cytidine <-> tRNA with a 3' CC + PPi + H+ | cytosol | 2.7.7.72 | fmo:C4N19_00565 or jpo:G7058_11125 or gtl:EP073_07370 | -
rxn16223_c: ATP:tRNA adenylyltransferase | tRNA with a 3' CC + ATP <-> tRNA with a 3' CCA end + PPi + H+ | cytosol | 2.7.7.72 | fmo:C4N19_00565 or jpo:G7058_11125 or gtl:EP073_07370 | -
rxn31408_c: Hydrogen Sulfide Nadp Oxidoreductase | H2S + 3 H2O + NADP <-> Sulfite + NADPH + 5 H+ | cytosol | - | fmo:C4N19_10965 or fmo:C4N19_10960 or fmo:C4N19_10955 or salq:SYNTR_0268 or dtr:RSDT_0569 or mej:Q7A_2000 | -
rxn33241_c: O3-Acetyl-L-serine acetate-lyase (adding hydrogen sulfide) | H2S2O3 + O-Acetyl-L-serine + trdrd <-> Acetate + H+ + Sulfite + L-Cysteine + trdox | cytosol | 2.5.1.47, 2.5.1.49 | fmo:C4N19_11275 or fmo:C4N19_07680 | -
rxn00265_c: Citrate Oxaloacetate-Lyase (Forming Acetate From The Pro-S Carboxymethyl Group Of Citrate) | Citrate <-> Oxaloacetate + Acetate | cytosol | 4.1.3.6 | fmo:C4N19_13195 or fmo:C4N19_13200 or fmo:C4N19_13205 | -
rxn06694_c: Acetate:citrate-(pro-3S)-lyase(thiol-form) ligase (AMP-forming) | Citrate (pro-3S)-lyase (thiol form) + ATP + Acetate <-> Citrate (pro-3S)-lyase (acetyl form) + PPi + AMP + H+ | cytosol | 6.2.1.22 | fmo:C4N19_05595 | -
rxn09310_c: thiazole phosphate synthesis | ATP + L-Tyrosine + L-Cysteine + 1-deoxy-D-xylulose5-phosphate -> 4-Hydroxy-benzylalcohol + H2O + CO2 + PPi + AMP + L-Alanine + 2 H+ + 4-Methyl-5--2-phosphoethyl-thiazole | cytosol | - | - | -
rxn02875_c: N-Acetylmuramoyl-Ala amidohydrolase | N-Acetylmuramoyl-Ala + H2O <-> N-Acetyl-D-muramoate + L-Alanine | cytosol | 3.5.1.28 | top:TOPB45_0428 or ppen:T256_02375 or fmo:C4N19_04415 or fnu:FN0164 | -
protein_rxn: Protein biosynthesis | 0.05 L-Histidine + 0.05 L-Tryptophan + 0.5 L-Alanine + 0.25 L-Arginine + 0.5 L-Asparagine + 0.5 L-Aspartate + 0.05 L-Cysteine + 0.25 L-Glutamine + 0.5 L-Glutamate + 0.5 Glycine + 0.5 L-Isoleucine + 0.5 L-Leucine + 0.5 L-Lysine + 0.25 L-Methionine + 0.5 L-Phenylalanine + 0.25 L-Proline + 0.5 L-Serine + 0.5 L-Threonine + 0.25 L-Tyrosine + 0.5 L-Valine + H2O + 20 ATP -> Protein biosynthesis + 20 ADP + 20 Phosphate | cytosol | - | - | -
biomass_GmNeg: Biomass Reaction | 0.4 Protein biosynthesis + 0.15 RNA transcription + 0.05 DNA replication + 0.05 Lipid + 0.2 Cofactor Pool + 20 H2O + 20 ATP -> Biomass + 20 ADP + 20 Phosphate | cytosol | - | - | -
rxn12239_c: 4-hydroxy-benzyl-alcohol dehydrogenase | 4-Hydroxy-benzylalcohol + NAD -> NADH + H+ + p-Hydroxybenzaldehyde | cytosol | - | - | -
rxn26310_c: Pled | 2 GTP <-> cdiGMP + 2 PPi + 2 H+ | cytosol | 2.7.7.65 | des:DSOUD_1479 or ddf:DEFDS_0225 or mpy:Mpsy_1340 or kst:KSMBR1_1896 or pep:AQ505_20000 or nap:C3L23_00405 or mls:MSLAZ_1145 or sua:Saut_0844 or pdc:CDIF630_00650 | -
rxn03372_c: ATP:adenylylsulfate 3'-phosphotransferase | Adenylylselenate + ATP <-> 3'-Phosphoadenylylselenate + ADP + H+ | cytosol | 2.7.1.25 | rpe:RPE_1761 or cck:Ccar_10415 or pmob:HG718_01310 or rop:ROP_09870 or brk:CWS35_01960 or azl:AZL_009320 | -
rxn16623_c: 4-amino-4-deoxy-alpha-L-arabinopyranosyl ditrans,octacis-undecaprenyl phosphate:KDO2-lipid A 4-amino-4-deoxy-alpha-L-arabinopyranosyltransferase | kdo2-lipid a + Undecaprenyl phosphate alpha-L-Ara4N <-> alpha-Kdo-(2->4)-alpha-Kdo-(2->6)-[4-P-L-Ara4N]-lipid A + (2Z,6Z,10Z,14Z,18Z,22Z,26Z,30Z,34E,38E)-3,7,11,15,19,23,27,31,35,39,43-undecamethyltetratetraconta-2,6,10,14,18,22,26,30,34,38,42-undecaen-1-yl phosphate | cytosol | 2.4.2.43 | laci:CW733_08215 or alm:AO498_13515 or hsw:Hsw_1557 | -
rxn22826_c: Undecaprenyl Phosphate-Alpha-L-Ara4N Transferase | Lipid IV(A) + Undecaprenyl phosphate alpha-L-Ara4N <-> Lipid IIA + (2Z,6Z,10Z,14Z,18Z,22Z,26Z,30Z,34E,38E)-3,7,11,15,19,23,27,31,35,39,43-undecamethyltetratetraconta-2,6,10,14,18,22,26,30,34,38,42-undecaen-1-yl phosphate | cytosol | 2.4.2.43 | laci:CW733_08215 or alm:AO498_13515 or hsw:Hsw_1557 | -
rxn22827_c: Undecaprenyl Phosphate-Alpha-L-Ara4N Transferase | kdo2-lipid iva + Undecaprenyl phosphate alpha-L-Ara4N <-> 4'-alpha-L-Ara4N-alpha-KDO-(2->4)-alpha-KDO-(2->6)-lipid IVA + (2Z,6Z,10Z,14Z,18Z,22Z,26Z,30Z,34E,38E)-3,7,11,15,19,23,27,31,35,39,43-undecamethyltetratetraconta-2,6,10,14,18,22,26,30,34,38,42-undecaen-1-yl phosphate | cytosol | 2.4.2.43 | laci:CW733_08215 or alm:AO498_13515 or hsw:Hsw_1557 | -
rxn16485_c: UDP-glucose:ditrans,octacis-undecaprenyl-phosphate glucose phosphotransferase | (2Z,6Z,10Z,14Z,18Z,22Z,26Z,30Z,34E,38E)-3,7,11,15,19,23,27,31,35,39,43-undecamethyltetratetraconta-2,6,10,14,18,22,26,30,34,38,42-undecaen-1-yl phosphate + UDP-glucose <-> alpha-D-Glucopyranosyl-diphospho-ditrans,octacis-undecaprenol + UMP | cytosol | 2.7.8.31 | xft:PD_1394 or pbor:BSF38_00473 or psu:Psesu_2996 | -
rxn15882_c: ATP:N-acetyl-D-glucosamine 1-phosphotransferase | ATP + N-Acetyl-beta-D-glucosamine <-> 2-acetamido-2-deoxy-1-O-phosphonato-alpha-D-glucopyranose + ADP + H+ | cytosol | 2.7.1.162 | rhr:CKA34_03000 or mbas:ALGA_0544 | -
rxn06522_c: Monocarboxylic acid amide amidohydrolase | Monocarboxylic acid amide + H2O <-> NH3 + Carboxylic acid | cytosol | 3.5.1.4 | lagg:B0E33_10030 or mmw:Mmwyl1_0451 or fmo:C4N19_03795 | -
rxn31437_c: Nicotinate Nucleotide Pyrophosphate Phosphoribosyltransferase Carboxylating | 3 Quinolinate + H+ + 5 PRPP -> 6 PPi + 13 CO + 3 Nicotinate ribonucleotide | cytosol | - | fmo:C4N19_07635 | -
rxn32605_c: dTDPglucose 4-epimerase | dTDPglucose <-> dTDP-galactose | cytosol | 5.1.3.2 | fmo:C4N19_13090 or fmo:C4N19_05890 | -
rxn06429_c: NADH:(quinone-acceptor) oxidoreductase | Vitamin K + NADH + H+ <-> Reduced Vitamin K + NAD | cytosol | 1.6.5.2 | pcm:AY601_1670 or fmo:C4N19_06985 or dat:HRM2_16600 | -
rxn34775_c: Melibiose Galactohydrolase (Glc-A) | H2O + Melibiose <-> Galactose + ALPHA-D-GLUCOSE | cytosol | - | fmo:C4N19_07040 or fmo:C4N19_09615 | -
rxn29965_c: B-Galactosidase | D-Glucose + Galactose -> LACT + H2O | cytosol | 3.2.1.108, 3.2.1.23 | lrs:PX52LOC_03356 or psn:Pedsa_3402 or fmo:C4N19_03960 | -
rxn32425_c: Cyanoglycoside glucohydrolase | Cyanoglycoside + H2O <-> Cyanohydrin + D-Glucose | cytosol | 3.2.1.21 | salh:HMF8227_00894 or now:GBF35_11770 | -
rxn06485_c: tRNA-guanine:queuine tRNA-ribosyltransferase | Base Q + tRNA guanine <-> tRNA queuine + Guanine | cytosol | 2.4.2.29 | fmo:C4N19_13340 or psf:PSE_3210 | -
rxn04051_c: precorrin-6Y C5,15-methyltransferase (decarboxylating) | Cobalt-precorrin 6B + 2 S-Adenosyl-L-methionine <-> Cobalt-precorrin 8 + CO2 + 2 S-Adenosyl-homocysteine + H+ | cytosol | 2.1.1.132 | fmo:C4N19_10185 or fmo:C4N19_10180 | -
rxn35454_c: (FeFe)-hydrogenase | 2 H+ + 2 Reducedferredoxin <-> 2 Oxidizedferredoxin + H2 | cytosol | 1.12.7.2, 1.12.99.- | csep:CP523_07965 or dalk:DSCA_39340 or dat:HRM2_26580 or fmo:C4N19_02845 | -
rxn02030_c: Acetaldehyde oxime hydro-lyase | Aldoxime <-> H2O + R-CN | cytosol | 4.99.1.5 | noh:G5V57_16060 | -
rxn05763_c: Dinucleotide nucleotidohydrolase | Dinucleotide + H2O <-> 2 Mononucleotide + 2 H+ | cytosol | 3.6.1.9 | nah:F5544_28270 | -
rxn06817_c: (5-L-Glutamyl)-Peptide:Se-Methylselenocysteine 5-Glutamyltransferase | Se-Methylselenocysteine + (5-L-Glutamyl)-peptide <-> 5-L-Glutamyl-Se-methylselenocysteine + Peptide | cytosol | 2.3.2.2 | hpaz:K756_11830 | -
rxn31675_c: gamma-glutamyltranspeptidase family protein | Leukotriene C4 + H2O <-> LTD4 + 2-Aminoglutaric acid | cytosol | 2.3.2.2 | hpaz:K756_11830 | -
rxn31443_c: Gamma Glutamyl Beta Aminopropiononitrile Amidohydrolase | 2-Aminoglutaric acid + H+ + L-3-Cyanoalanine -> gamma-Glutamyl-3-aminopropiononitrile + H2O + CO2 | cytosol | - | hpaz:K756_11830 | -
rxn33884_c: Cytochrome C Oxidase | 4 Cytochrome c2+ + O2 + 4 H+ <-> 4 Cytochrome c3+ + 2 H2O | cytosol | 1.7.2.1, 1.9.3.1 | hhy:Halhy_4875 | -
rxn03094_c: Glycodeoxycholate amidohydrolase | Glycodeoxycholate + H2O <-> Deoxycholate + Glycine | cytosol | 3.5.1.24 | fmo:C4N19_07925 | -
rxn03095_c: Taurodeoxycholate amidohydrolase | Taurodeoxycholate + H2O <-> Taurine + Deoxycholate | cytosol | 3.5.1.24 | fmo:C4N19_07925 | -
rxn34626_c: (S)-2-Acetolactate pyruvate-lyase (carboxylating) | 2-Hydroxyethyl-ThPP + Pyruvate <-> TPP + (2S)-2-hydroxy-2-methyl-3-oxobutanoate | cytosol | 2.2.1.6 | fmo:C4N19_11230 or rub:GBA63_11955 or fhw:RN87_01990 | -
rxn31792_c: (S)-2-Aceto-2-hydroxybutanoate pyruvate-lyase (carboxylating) | 2-Oxobutyrate + 2-Hydroxyethyl-ThPP <-> TPP + 2-Aceto-2-hydroxybutanoate | cytosol | 2.2.1.6 | fmo:C4N19_11230 or rub:GBA63_11955 or fhw:RN87_01990 | -
rxn33391_c: 2-Acetolactate pyruvate-lyase (carboxylating) | Pyruvate + 2-Hydroxyethyl-ThPP <-> TPP + ALCTT | cytosol | 2.2.1.6 | fmo:C4N19_11230 or rub:GBA63_11955 or fhw:RN87_01990 | -
rxn03264_c: Atp:L-Selenomethione S-Adenosyltransferase | H2O + ATP + Selenomethionine <-> Se-Adenosylselenomethionine + Phosphate + PPi + H+ | cytosol | 2.5.1.6 | fmo:C4N19_08470 or fmo:C4N19_13215 | -
rxn31394_c: Udp Glucose Nad 6 Oxidoreductase | H2O + NAD + UDP-glucose -> NADH + 4 H+ + UDPglucuronate | cytosol | - | fmo:C4N19_05165 or ful:C4N20_11475 or fmo:C4N19_03055 | -
rxn01684_c: Purine-Nucleoside:Phosphate Ribosyltransferase | Purine + Ribose 1-phosphate -> Nebularine + Phosphate | cytosol | 2.4.2.1 | fmo:C4N19_04140 | -
rxn15078_c: 6-Phospho-Beta-D-Glucosyl-(1->4)-D-Glucose 6-Phosphoglucohydrolase | cellobiose 6-phoshate + H2O <-> beta-D-Glucose + beta-D-Glucose 6-phosphate | cytosol | 3.2.1.86 | fmo:C4N19_03835 | -
rxn15833_c: 2-dehydro-L-idonate:NADP+ 5-oxidoreductase | 2-Dehydro-D-galactonate + NADP <-> 2,5-diketo-D-gluconate + NADPH + H+ | cytosol | 1.1.1.274 | slau:SLA_6935 | -
rxn16582_c: GDP-mannose:GlcA-beta-(1->2)-D-Man-alpha-(1->3)-D-Glc-beta-(1->4)-D-Glc-alpha-1-diphospho-ditrans,octacis-undecaprenol 4-beta-mannosyltransferase | D-GlcA-beta-(1->2)-D-Man-alpha-(1->3)-D-Glc-beta-(1->4)-D-Glc-alpha-1-diphospho-ditrans,octacis-undecaprenol + GDP-mannose <-> D-Man-beta-(1,4)- GlcA-beta-(1,2)-D-Man-alpha-(1,3)-D-Glc-beta-(1,4)-Glc-alpha-1-diphosphoundecaprenol + GDP | cytosol | 2.4.1.251 | cohn:KCTCHS21_12090 | -
rxn30541_c: 3-Methyl-2-Oxobutanoate:Lipoamide Oxidoreductase(Decarboxylating And Acceptor-2-Methylpropanoylating) | Lipoamide + H+ + 3-Methyl-2-oxobutanoate -> S-(2-Methylpropionyl)-dihydrolipoamide + CO2 | cytosol | 1.2.4.4 | sta:STHERM_c19760 | -
rxn31250_c: 2-oxoisovalerate dehydrogenase, putative / 3-methyl-2-oxobutanoate dehydrogenase, putative / branched-chain alpha-keto acid dehydrogenase E1 alpha subunit, putative | 2-Oxo-3-methylvalerate + H+ + Lipoamide <-> S-(2-Methylbutanoyl)-dihydrolipoamide + CO2 | cytosol | 1.2.4.4 | sta:STHERM_c19760 | -
rxn08458_c: Fadh2:Nad+ Oxidoreductase | NADH + FAD + H+ <-> NAD + FADH2 | cytosol | 1.5.1.37 | psil:PMA3_18105 | -
rxn08521_c: Reduced-Riboflavin:Nad+ Oxidoreductase | NADH + 2 H+ + Riboflavin <-> Reduced riboflavin + NAD | cytosol | 1.5.1.30, 1.5.1.41 | psil:PMA3_18105 | -
rxn10095_c: 4-amino-2-methyl-5-phosphomethylpyrimidine synthetase | H2O + AIR -> 2 Formate + 4 H+ + 4-Amino-5-phosphomethyl-2-methylpyrimidine | cytosol | - | - | -
rxn08547_c: glycerol-3-phosphate acyltransferase (C14:0) | Glycerol-3-phosphate + Myristoyl-ACP -> 1-tetradecanoyl-sn-glycerol 3-phosphate + ACP | cytosol | 2.3.1.15 | - | -
rxn08084_c: 1-tetradecanoyl-sn-glycerol 3-phosphate O-acyltransferase (n-C14:0) | 1-tetradecanoyl-sn-glycerol 3-phosphate + H+ + Myristoyl-ACP -> 1,2-ditetradecanoyl-sn-glycerol 3-phosphate + ACP | cytosol | 2.3.1.51 | - | -
rxn09063_c: Phosphatidate phosphatase (n-C14:0) | 1,2-ditetradecanoyl-sn-glycerol 3-phosphate + H2O -> 1,2-Diacyl-sn-glycerol ditetradecanoyl + Phosphate + H+ | cytosol | 3.1.3.4 | - | -
rxn10281_c: myristoyl-UDP-glucosyltransferase (monoglucosyl) | UDP-glucose + 1,2-Diacyl-sn-glycerol ditetradecanoyl -> Monoglucosyl-1,2 dimyristoylglycerol + UDP | cytosol | - | - | -
lipid_rxn: Lipid composition | 0.005 Phosphatidylglycerophosphate ditetradecanoyl + 0.005 Phosphatidylglycerol dioctadecanoyl + 0.005 Diglucosyl-1,2 dipalmitoylglycerol + 0.005 Diglucosyl-1,2 dimyristoylglycerol + 0.005 Phosphatidylglycerophosphate dihexadecanoyl + 0.005 Monoglucosyl-1,2 dipalmitoylglycerol + 0.005 Monoglucosyl-1,2 dimyristoylglycerol -> Lipid | cytosol | - | - | -
rxn10272_c: myristoyl-UDP-glucosyltransferase (diglucosyl) | UDP-glucose + Monoglucosyl-1,2 dimyristoylglycerol -> UDP + Diglucosyl-1,2 dimyristoylglycerol | cytosol | - | - | -
rxn08307_c: CDP-diacylglycerol synthetase (n-C14:0) | CTP + 1,2-ditetradecanoyl-sn-glycerol 3-phosphate -> PPi + H+ + CDP-1,2-ditetradecanoylglycerol | cytosol | 2.7.7.41 | - | -
rxn09109_c: Phosphatidylglycerol synthase (n-C14:0) | CDP-1,2-ditetradecanoylglycerol + Glycerol-3-phosphate -> CMP + Phosphatidylglycerophosphate ditetradecanoyl | cytosol | 2.7.8.5 | - | -
rxn38908_c: Ornithine Ketoacid Aminotransferase | Ornithine + p-hydroxyphenylpyruvate -> L-Tyrosine + L-Glutamate5-semialdehyde | cytosol | 2.6.1.13 | - | -
rxn09487_c: D1-pyrroline-5-carboxylate dehydrogenase, mitochondrial | H2O + NADP + L-Glutamate5-semialdehyde -> NADPH + L-Glutamate + 2 H+ | cytosol | - | - | -
rxn06418_c: Hydrogen selenide:NADP+ oxidoreductase | 3 H2O + 3 NADPH + Selenide -> 3 NADP + 10 H+ + Selenite | cytosol | 1.8.1.2 | - | -
rxn10954_c: Fatty Acid Biosynthesis (N-C18:0) | 16 NADPH + 15 H+ + Acetoacetyl-ACP + 7 Malonyl-acyl-carrierprotein- -> 8 H2O + 16 NADP + 7 CO2 + 7 ACP + Octadecanoyl-ACP | cytosol | - | - | -
rxn08088_c: 1-octadecanoyl-sn-glycerol 3-phosphate O-acyltransferase (n-C18:0) | 1-octadecanoyl-sn-glycerol 3-phosphate + Octadecanoyl-ACP + 2 H+ -> 1,2-dioctadecanoyl-sn-glycerol 3-phosphate + ACP | cytosol | 2.3.1.51 | - | -
rxn08311_c: CDP-diacylglycerol synthetase (n-C18:0) | CTP + 1,2-dioctadecanoyl-sn-glycerol 3-phosphate -> CDP-1,2-dioctadecanoylglycerol + PPi + H+ | cytosol | 2.7.7.41 | - | -
rxn09113_c: Phosphatidylglycerol synthase (n-C18:0) | Glycerol-3-phosphate + CDP-1,2-dioctadecanoylglycerol -> CMP + Phosphatidylglycerophosphate dioctadecanoyl | cytosol | 2.7.8.5 | - | -
rxn09106_c: phosphatidylglycerol phosphate phosphatase (n-C18:0) | Phosphatidylglycerophosphate dioctadecanoyl + H2O -> Phosphate + H+ + Phosphatidylglycerol dioctadecanoyl | cytosol | 3.1.3.27 | - | -
rxn08551_c: glycerol-3-phosphate acyltransferase (C18:0) | H+ + Glycerol-3-phosphate + Octadecanoyl-ACP -> ACP + 1-octadecanoyl-sn-glycerol 3-phosphate | cytosol | 2.3.1.15 | - | -
rxn18910_c: Sodium Pump | H2O [extracellular] + ATP [cytosol] + 2 K+ [extracellular] + 3 Na+ [extracellular] -> 3 Na+ [cytosol] + ADP [cytosol] + Phosphate [cytosol] + H+ [cytosol] + 2 K+ [cytosol] | several | 3.6.3.9, 7.2.2.l | - | -
dna_rxn: DNA replication | dATP + 0.5 dCTP + TTP + 0.5 dGTP + 4 ATP + H2O -> DNA replication + 4 ADP + 4 Phosphate + PPi | cytosol | - | - | -
rxn10202_c: Glycerol-3-Phosphate: Acyl-Coa Acyltransferase (16:0) | H+ + Glycerol-3-phosphate + Palmitoyl-CoA -> 1-hexadecanoyl-sn-glycerol 3-phosphate + CoA | cytosol | 2.3.1.15 | - | -
rxn10211_c: palmitoyl-1-acylglycerol-3-phosphate O-acyltransferase | Palmitoyl-CoA + 1-hexadecanoyl-sn-glycerol 3-phosphate -> CoA + 1,2-dihexadecanoyl-sn-glycerol 3-phosphate | cytosol | 2.3.1.51 | - | -
rxn09065_c: Phosphatidate phosphatase (n-C16:0) | 1,2-dihexadecanoyl-sn-glycerol 3-phosphate + H2O -> 1,2-Diacyl-sn-glycerol dihexadecanoyl + Phosphate + H+ | cytosol | 3.1.3.4 | - | -
rxn10280_c: palmitoyl-UDP-glucosyltransferase (monoglucosyl) | UDP-glucose + 1,2-Diacyl-sn-glycerol dihexadecanoyl -> Monoglucosyl-1,2 dipalmitoylglycerol + UDP | cytosol | - | - | -
rxn10271_c: palmitoyl-UDP-glucosyltransferase (diglucosyl) | UDP-glucose + Monoglucosyl-1,2 dipalmitoylglycerol -> UDP + Diglucosyl-1,2 dipalmitoylglycerol | cytosol | - | - | -
rxn08309_c: CDP-diacylglycerol synthetase (n-C16:0) | CTP + 1,2-dihexadecanoyl-sn-glycerol 3-phosphate -> PPi + H+ + CDP-1,2-dihexadecanoylglycerol | cytosol | 2.7.7.41 | - | -
rxn09111_c: Phosphatidylglycerol synthase (n-C16:0) | CDP-1,2-dihexadecanoylglycerol + Glycerol-3-phosphate -> Phosphatidylglycerophosphate dihexadecanoyl + CMP | cytosol | 2.7.8.5 | - | -
cofactor_rxn: Cofactor Pool | 0.005 Mn2+ + 0.005 BIOT + 0.005 PAN + 0.005 Pyridoxol + 0.005 Folate + 0.005 Nicotinamide + 0.005 ABEE + 0.005 Riboflavin + 0.005 Thiamin + 0.005 Co2+ + 0.005 Mg + 0.005 Na+ + 0.005 Ca2+ + 0.005 Fe2+ + 0.005 K+ + 0.005 Cl- + 0.005 Acetyl-CoA + 0.0005 CoA + 0.0005 FAD + 0.005 NAD + 0.005 NADH + 0.005 NADP + 0.005 NADPH + 0.005 ATP + 0.005 ADP + 0.5 Phosphate + 0.005 PPi + 0.005 GTP + 0.005 GDP -> Cofactor Pool | cytosol | - | - | -
rxn17079_c: 4-Hydroxybenzoate 3-Monooxygenase [Nad(P)H] | O2 + H+ + 4-Hydroxybenzoate + NADH-P-OR-NOP -> H2O + Protocatechuate + NAD(P)+ | cytosol | 1.14.13.33 | - | -
rna_rxn: RNA transcription | 0.5 CTP + 0.5 UTP + 2 ATP + 0.5 GTP + H2O -> RNA transcription + 2 ADP + 2 Phosphate + PPi | cytosol | - | - | -
rxn34708_c: biotin carboxylase | ATP + H2CO3 + Holo-[carboxylase] <-> Carboxybiotin-carboxyl-carrier protein + ADP + Phosphate + H+ | cytosol | 6.3.4.14 | fmo:C4N19_01415 | -
rxn34705_c: Acetyl-Coa Carboxylase (Biotin-Dependent) | Acetyl-CoA + Carboxybiotin-carboxyl-carrier protein <-> Malonyl-CoA + Holo-[carboxylase] | cytosol | 6.4.1.2 | fmo:C4N19_05610 or fmo:C4N19_05605 | -
rxn05291_c: B-Ketoacyl Synthetase (Palmitate, N-C16:0) | 14 NADPH + Acetyl-CoA + 20 H+ + 7 Malonyl-CoA -> 6 H2O + 14 NADP + 8 CoA + 7 CO2 + Palmitate | cytosol | - | - | -

Genes: fmo:C4N19_04465, fmo:C4N19_03560, fmo:C4N19_08035, fmo:C4N19_06830, mpz:Marpi_1958, des:DSOUD_2773, fmo:C4N19_06350, dat:HRM2_10850, rxy:Rxyl_1354, fmo:C4N19_00360, fmo:C4N19_08000, fmo:C4N19_08715, fmo:C4N19_00565, jpo:G7058_11125, gtl:EP073_07370, fmo:C4N19_10965, fmo:C4N19_10960, fmo:C4N19_10955, salq:SYNTR_0268, dtr:RSDT_0569, mej:Q7A_2000, des:DSOUD_1479, ddf:DEFDS_0225, mpy:Mpsy_1340, kst:KSMBR1_1896, pep:AQ505_20000, nap:C3L23_00405, mls:MSLAZ_1145, sua:Saut_0844, pdc:CDIF630_00650, rpe:RPE_1761, cck:Ccar_10415, pmob:HG718_01310, rop:ROP_09870, brk:CWS35_01960, azl:AZL_009320, laci:CW733_08215, alm:AO498_13515, hsw:Hsw_1557, rhr:CKA34_03000, mbas:ALGA_0544, lagg:B0E33_10030, mmw:Mmwyl1_0451, fmo:C4N19_03795, fmo:C4N19_07635, fmo:C4N19_01415, fmo:C4N19_13090, fmo:C4N19_05890, fmo:C4N19_13195, fmo:C4N19_13200, fmo:C4N19_13205, pcm:AY601_1670, fmo:C4N19_06985, dat:HRM2_16600, fmo:C4N19_07040, fmo:C4N19_09615, xft:PD_1394, pbor:BSF38_00473, psu:Psesu_2996, salh:HMF8227_00894, now:GBF35_11770, fmo:C4N19_13340, psf:PSE_3210, fmo:C4N19_11275, fmo:C4N19_07680, fmo:C4N19_10185, fmo:C4N19_10180, csep:CP523_07965, dalk:DSCA_39340, dat:HRM2_26580, fmo:C4N19_02845, noh:G5V57_16060, nah:F5544_28270, top:TOPB45_0428, ppen:T256_02375, fmo:C4N19_04415, fnu:FN0164, hpaz:K756_11830, hhy:Halhy_4875, fmo:C4N19_07925, fmo:C4N19_11230, rub:GBA63_11955, fhw:RN87_01990, lrs:PX52LOC_03356, psn:Pedsa_3402, fmo:C4N19_03960, fmo:C4N19_08470, fmo:C4N19_13215, fmo:C4N19_05595, fmo:C4N19_05610, fmo:C4N19_05605, fmo:C4N19_05165, ful:C4N20_11475, fmo:C4N19_03055, fmo:C4N19_04140, fmo:C4N19_03835, slau:SLA_6935, cohn:KCTCHS21_12090, sta:STHERM_c19760, psil:PMA3_18105